One subsystem of E. coli iJR904 (bioasp/meneco-pp), a genome-scale metabolic model of an organism or community that the file does not name: 14 reactions.
The model file names no subsystems; reactions are grouped by the subsystem or pathway that their identifiers have in BiGG, VMH, KEGG or MetaCyc, so a group may be only a fragment of its pathway.

reaction | equation | compartment | EC | gene rule | PMID
4-(2-Aminoethyl)-1,2-benzenediol:oxygen oxidoreductase(deaminating)(flavin-containing) | Dopamine + H2O + O2 -> Hydrogen peroxide + 3,4-Dihydroxyphenylacetaldehyde + Ammonium | periplasm | 1.4.3.21, 1.4.3.4, 1.4.9.2 | - | -
Allantoinase | Allantoin + H2O -> H+ + Allantoate | cytosol | 3.5.2.5 | - | -
Carbamate kinase | ATP C10H12N5O13P3 + CO2 + Ammonium <-> ADP C10H12N5O10P2 + 2 H+ + Carbamoyl phosphate | cytosol | 2.7.2.2 | - | -
NADH:flavorubredoxin oxidoreductase | H+ + NADH + 2 Nitric oxide -> H2O + NAD+ + Nitrous oxide | cytosol | 1.7.1.14 | - | -
Nitrate reductase (Ubiquinol-8) | Nitrate [periplasm] + Ubiquinol-8 [cytosol] -> Nitrite [periplasm] + Ubiquinone-8 [cytosol] + H2O [periplasm] | several | - | - | -
Nitrite Reductase (Ubiquinole-8, periplasm) | 2 H+ [periplasm] + Nitrite [periplasm] + 3 Ubiquinol-8 [cytosol] -> Ammonium [periplasm] + 3 Ubiquinone-8 [cytosol] + 2 H2O [periplasm] | several | - | - | -
Nitrite Reductase (Menaquinole-8, periplasm) | 2 H+ [periplasm] + 3 Menaquinol 8 [cytosol] + Nitrite [periplasm] -> 3 Menaquinone 8 [cytosol] + Ammonium [periplasm] + 2 H2O [periplasm] | several | - | - | -
Nitrate reductase (Menaquinol-8) (periplasm) | Menaquinol 8 [cytosol] + Nitrate [periplasm] -> Menaquinone 8 [cytosol] + Nitrite [periplasm] + H2O [periplasm] | several | 1.7.99.4 | - | -
Nitric oxide dioxygenase | NADH + 2 Nitric oxide + 2 O2 -> H+ + 2 Nitrate + NAD+ | cytosol | 1.14.12.17 | - | -
Nitric oxide dioxygenase | NADPH + 2 Nitric oxide + 2 O2 -> NADP+ + H+ + 2 Nitrate | cytosol | 1.14.12.17 | - | -
Oxamate transcarbamoylase | Oxalureate + Phosphate -> Carbamoyl phosphate + Oxamate | cytosol | 2.1.3.5 | - | -
Phenethylamine oxidase | H2O + O2 + Phenethylamine -> Phenylacetaldehyde + Hydrogen peroxide + Ammonium | periplasm | 1.4.3.21, 1.4.3.22, 1.4.3.4 | - | -
Tyramine:oxygen oxidoreductase(deaminating)(flavin-containing) (periplasm) | H2O + O2 + Tyramine -> 4-Hydroxyphenylacetaldehyde + Hydrogen peroxide + Ammonium | periplasm | 1.4.3.21, 1.4.3.22, 1.4.3.4 | - | -
Ureidoglycolate hydrolase | H2O + 2 H+ + (-)-Ureidoglycolate -> CO2 + 2 Ammonium + Glyoxylate | cytosol | 3.5.1.116, 3.5.3.19 | - | -

Subsystem: Nitrogen metabolism